myb71 (jotech/gapseq): ethylene biosynthesis II (microbes)
Organism: an organism or community that the file does not name
7 reactions and 9 genes.

- H2O + NAD + L-Glutamate5-semialdehyde -> 2 H+ + NADH + L-Glutamate in the cytosol. L-Glutamate 5-semialdehyde:NAD+ oxidoreductase (EC 1.2.1.88), encoded by MYb71_1_2136 or MYb71_1_948 or MYb71_2_1016 or MYb71_2_1409 or MYb71_2_2113 or MYb71_2_451 or MYb71_2_757 or MYb71_2_95 or MYb71_2_951.
- L-Glutamate5-semialdehyde -> H2O + H+ + 1-Pyrroline-5-carboxylate in the cytosol. L-glutamate 5-semialdehyde dehydratase (spontaneous), no gene assigned.
- 2 H2O + NAD + 1-Pyrroline-5-carboxylate -> H+ + NADH + L-Glutamate in the cytosol. (S)-1-pyrroline-5-carboxylate:NAD+ oxidoreductase (EC 1.2.1.88), encoded by MYb71_1_2136 or MYb71_1_948 or MYb71_2_1016 or MYb71_2_1409 or MYb71_2_2113 or MYb71_2_451 or MYb71_2_757 or MYb71_2_95 or MYb71_2_951.
- 2 H2O + NADP + 1-Pyrroline-5-carboxylate -> H+ + NADPH + L-Glutamate in the cytosol. (S)-1-pyrroline-5-carboxylate:NADP+ oxidoreductase (EC 1.2.1.88), encoded by MYb71_1_2136 or MYb71_1_948 or MYb71_2_1016 or MYb71_2_1409 or MYb71_2_2113 or MYb71_2_451 or MYb71_2_757 or MYb71_2_95 or MYb71_2_951.
- 2 H2O + NAD + 3-Hydroxy-L-1-pyrroline-5-carboxylate <-> H+ + NADH + 4-Hydroxy-L-glutamate in the cytosol. L-1-Pyrroline-3-hydroxy-5-carboxylate:NAD+ oxidoreductase (EC 1.2.1.88), encoded by MYb71_1_2136 or MYb71_1_948 or MYb71_2_1016 or MYb71_2_1409 or MYb71_2_2113 or MYb71_2_451 or MYb71_2_757 or MYb71_2_95 or MYb71_2_951.
- 2 H2O + NADP + 3-Hydroxy-L-1-pyrroline-5-carboxylate <-> H+ + NADPH + 4-Hydroxy-L-glutamate in the cytosol. L-1-Pyrroline-3-hydroxy-5-carboxylate:NADP+ oxidoreductase (EC 1.2.1.88), encoded by MYb71_1_2136 or MYb71_1_948 or MYb71_2_1016 or MYb71_2_1409 or MYb71_2_2113 or MYb71_2_451 or MYb71_2_757 or MYb71_2_95 or MYb71_2_951.
- 2 H+ + NADH + 4-Hydroxy-L-glutamate <-> H2O + NAD + L-4-Hydroxyglutamatesemialdehyde in the cytosol. L-erythro-4-Hydroxyglutamate:NAD+ oxidoreductase (EC 1.2.1.88), encoded by MYb71_1_2136 or MYb71_1_948 or MYb71_2_1016 or MYb71_2_1409 or MYb71_2_2113 or MYb71_2_451 or MYb71_2_757 or MYb71_2_95 or MYb71_2_951.